One subsystem of AGORA2 Escherichia coli LT 68, a genome-scale metabolic model of Escherichia coli LT 68, version 2.01: 1143 reactions (part 1 of 6).

- 1,5-Diaminopentane [extracellular space] ⇌ 1,5-Diaminopentane [periplasm]. 1,5-Diaminopentane diffusion extracellular to periplasm, no gene assigned.
- 1,5-Diaminopentane [cytosol] + H+ [periplasm] + L-lysine [periplasm] ⇌ 1,5-Diaminopentane [periplasm] + H+ [cytosol] + L-lysine [cytosol]. Lysine/Cadaverine antiporter, periplasmatic, no gene assigned.
- H+ [periplasm] + L-lysine [periplasm] ⇌ H+ [cytosol] + L-lysine [cytosol]. L-lysine reversible transport via proton symport, periplasmatic, no gene assigned.
- H+ [periplasm] + L-lysine [cytosol] → H+ [cytosol] + L-lysine [periplasm]. L-lysine transport out via proton antiport (cytoplasm to extracellular), periplasmatic, no gene assigned.
- L-lysine [extracellular space] ⇌ L-lysine [periplasm]. L-lysine diffusion extracellular to periplasm, no gene assigned.
- 1,5-Diaminopentane [cytosol] → 1,5-Diaminopentane [periplasm]. 1,5-Diaminopentane (cadaverine) export, periplasmatic, no gene assigned.
- 1-hydroxy S-ibuprofen-glucuronide [extracellular space] ⇌ 1-hydroxy S-ibuprofen-glucuronide [periplasm]. 1-hydroxy S-ibuprofen-glucuronide diffusion extracellular to periplasm, no gene assigned.
- 1-hydroxy S-ibuprofen-glucuronide [periplasm] + H+ [periplasm] → 1-hydroxy S-ibuprofen-glucuronide [cytosol] + H+ [cytosol]. Glucuronate transport in via proton symport (in),1-hydroxy S-ibuprofen-glucuronide, periplasmatic, no gene assigned.
- 1-hydroxy S-ibuprofen [cytosol] → 1-hydroxy S-ibuprofen [periplasm]. beta-glucuronidase reaction product export,1-hydroxy S-ibuprofen, periplasmatic, no gene assigned.
- 1-hydroxy S-ibuprofen [extracellular space] ⇌ 1-hydroxy S-ibuprofen [periplasm]. 1-hydroxy S-ibuprofen diffusion extracellular to periplasm, no gene assigned.
- 1-OH-midazolam-glucuronide [extracellular space] ⇌ 1-OH-midazolam-glucuronide [periplasm]. 1-OH-midazolam-glucuronide diffusion extracellular to periplasm, no gene assigned.
- 1-OH-midazolam-glucuronide [periplasm] + H+ [periplasm] → 1-OH-midazolam-glucuronide [cytosol] + H+ [cytosol]. Glucuronate transport in via proton symport 1-OH-midazolam-glucuronide, periplasmatic, no gene assigned.
- 1-OH-midazolam [cytosol] → 1-OH-midazolam [periplasm]. beta-glucuronidase reaction product export 1-OH-midazolam, periplasmatic, no gene assigned.
- 1-OH-midazolam [extracellular space] ⇌ 1-OH-midazolam [periplasm]. 1-OH-midazolam diffusion extracellular to periplasm, no gene assigned.
- 2-Dehydro-3-deoxy-D-gluconate [extracellular space] ⇌ 2-Dehydro-3-deoxy-D-gluconate [periplasm]. 2-Dehydro-3-deoxy-D-gluconate diffusion extracellular to periplasm, no gene assigned.
- 2-Dehydro-3-deoxy-D-gluconate [periplasm] + H+ [periplasm] ⇌ 2-Dehydro-3-deoxy-D-gluconate [cytosol] + H+ [cytosol]. 2-dehydro-3-deoxy-D-gluconate transport via proton symport, reversible, periplasmatic, no gene assigned.
- 2-Demethylmenaquinone 8 [extracellular space] ⇌ 2-Demethylmenaquinone 8 [periplasm]. 2-Demethylmenaquinone 8 diffusion extracellular to periplasm, no gene assigned.
- 2-Demethylmenaquinone 8 [periplasm] + ATP [cytosol] + H2O [cytosol] → 2-Demethylmenaquinone 8 [cytosol] + ADP [cytosol] + H+ [cytosol] + phosphate [cytosol]. 2-Demethylmenaquinone 8 uptake via ABC transporter, periplasmatic, no gene assigned.
- 2-hydroxy-atorvastatin-acyl-glucuronide [extracellular space] ⇌ 2-hydroxy-atorvastatin-acyl-glucuronide [periplasm]. 2-hydroxy-atorvastatin-acyl-glucuronide diffusion extracellular to periplasm, no gene assigned.
- 2-hydroxy-atorvastatin-acyl-glucuronide [periplasm] + H+ [periplasm] → 2-hydroxy-atorvastatin-acyl-glucuronide [cytosol] + H+ [cytosol]. Glucuronate transport in via proton symport 2-hydroxy-atorvastatin-acyl-glucuronide, periplasmatic, no gene assigned.
- 2-hydroxy-atorvastatin-acid / ortho-hydroxy-atorvastatin acid [cytosol] → 2-hydroxy-atorvastatin-acid / ortho-hydroxy-atorvastatin acid [periplasm]. beta-glucuronidase reaction product export 2-hydroxy-atorvastatin-acid / ortho-hydroxy-atorvastatin acid, periplasmatic, no gene assigned.
- 2-hydroxy-atorvastatin-acid / ortho-hydroxy-atorvastatin acid [extracellular space] ⇌ 2-hydroxy-atorvastatin-acid / ortho-hydroxy-atorvastatin acid [periplasm]. 2-hydroxy-atorvastatin-acid / ortho-hydroxy-atorvastatin acid diffusion extracellular to periplasm, no gene assigned.
- 2-hydroxy-atorvastatin-lactone-glucuronide [extracellular space] ⇌ 2-hydroxy-atorvastatin-lactone-glucuronide [periplasm]. 2-hydroxy-atorvastatin-lactone-glucuronide diffusion extracellular to periplasm, no gene assigned.
- 2-hydroxy-atorvastatin-lactone-glucuronide [periplasm] + H+ [periplasm] → 2-hydroxy-atorvastatin-lactone-glucuronide [cytosol] + H+ [cytosol]. Glucuronate transport in via proton symport 2-hydroxy-atorvastatin-lactone-glucuronide, periplasmatic, no gene assigned.
- 2-hydroxy-atorvastatin-lactone / ortho-hydroxy-atorvastatin lactone [cytosol] → 2-hydroxy-atorvastatin-lactone / ortho-hydroxy-atorvastatin lactone [periplasm]. beta-glucuronidase reaction product export 2-hydroxy-atorvastatin-lactone / ortho-hydroxy-atorvastatin lactone, periplasmatic, no gene assigned.
- 2-hydroxy-atorvastatin-lactone / ortho-hydroxy-atorvastatin lactone [extracellular space] ⇌ 2-hydroxy-atorvastatin-lactone / ortho-hydroxy-atorvastatin lactone [periplasm]. 2-hydroxy-atorvastatin-lactone / ortho-hydroxy-atorvastatin lactone diffusion extracellular to periplasm, no gene assigned.
- 2-hydroxy S-ibuprofen-glucuronide [extracellular space] ⇌ 2-hydroxy S-ibuprofen-glucuronide [periplasm]. 2-hydroxy S-ibuprofen-glucuronide diffusion extracellular to periplasm, no gene assigned.
- 2-hydroxy S-ibuprofen-glucuronide [periplasm] + H+ [periplasm] → 2-hydroxy S-ibuprofen-glucuronide [cytosol] + H+ [cytosol]. Glucuronate transport in via proton symport (in),2-hydroxy S-ibuprofen-glucuronide, periplasmatic, no gene assigned.
- 2-hydroxy-S-ibuprofen [cytosol] → 2-hydroxy-S-ibuprofen [periplasm]. beta-glucuronidase reaction product export,2-hydroxy-S-ibuprofen, periplasmatic, no gene assigned.
- 2-hydroxy-S-ibuprofen [extracellular space] ⇌ 2-hydroxy-S-ibuprofen [periplasm]. 2-hydroxy-S-ibuprofen diffusion extracellular to periplasm, no gene assigned.
- 2-Oxobutanoate [extracellular space] ⇌ 2-Oxobutanoate [periplasm]. 2-Oxobutanoate diffusion extracellular to periplasm, no gene assigned.
- 2-Oxobutanoate [periplasm] + H+ [periplasm] ⇌ 2-Oxobutanoate [cytosol] + H+ [cytosol]. 2-Oxobutanoate transport via proton symport, reversible, periplasmatic, no gene assigned.
- 2-Hydroxy Carbamazepine Glucuronide [extracellular space] ⇌ 2-Hydroxy Carbamazepine Glucuronide [periplasm]. 2-Hydroxy Carbamazepine Glucuronide diffusion extracellular to periplasm, no gene assigned.
- 2-Hydroxy Carbamazepine Glucuronide [periplasm] + H+ [periplasm] → 2-Hydroxy Carbamazepine Glucuronide [cytosol] + H+ [cytosol]. Glucuronate transport in via proton symport 2-Hydroxy Carbamazepine Glucuronide, periplasmatic, no gene assigned.
- 2-Hydroxycarbamazepine [cytosol] → 2-Hydroxycarbamazepine [periplasm]. beta-glucuronidase reaction product export 2-Hydroxycarbamazepine, periplasmatic, no gene assigned.
- 2-Hydroxycarbamazepine [extracellular space] ⇌ 2-Hydroxycarbamazepine [periplasm]. 2-Hydroxycarbamazepine diffusion extracellular to periplasm, no gene assigned.
- 2-Hydroxymetronidazole Glucuronide [extracellular space] ⇌ 2-Hydroxymetronidazole Glucuronide [periplasm]. 2-Hydroxymetronidazole Glucuronide diffusion extracellular to periplasm, no gene assigned.
- 2-Hydroxymetronidazole Glucuronide [periplasm] + H+ [periplasm] → 2-Hydroxymetronidazole Glucuronide [cytosol] + H+ [cytosol]. Glucuronate transport in via proton symport 2-Hydroxymetronidazole Glucuronide, periplasmatic, no gene assigned.
- 2-Hydroxymetronidazole [cytosol] → 2-Hydroxymetronidazole [periplasm]. beta-glucuronidase reaction product export 2-Hydroxymetronidazole, periplasmatic, no gene assigned.
- 2-Hydroxymetronidazole [extracellular space] ⇌ 2-Hydroxymetronidazole [periplasm]. 2-Hydroxymetronidazole diffusion extracellular to periplasm, no gene assigned.
- L-dopa [extracellular space] ⇌ L-dopa [periplasm]. L-dopa diffusion extracellular to periplasm, no gene assigned.
- L-dopa [periplasm] + Dopamine [cytosol] ⇌ L-dopa [cytosol] + Dopamine [periplasm]. L-Dopa/Dopamine antiport, periplasmatic, no gene assigned.
- Dopamine [extracellular space] ⇌ Dopamine [periplasm]. Dopamine diffusion extracellular to periplasm, no gene assigned.
- 3-hydroxy S-ibuprofen-glucuronide [extracellular space] ⇌ 3-hydroxy S-ibuprofen-glucuronide [periplasm]. 3-hydroxy S-ibuprofen-glucuronide diffusion extracellular to periplasm, no gene assigned.
- 3-hydroxy S-ibuprofen-glucuronide [periplasm] + H+ [periplasm] → 3-hydroxy S-ibuprofen-glucuronide [cytosol] + H+ [cytosol]. Glucuronate transport in via proton symport (in),3-hydroxy S-ibuprofen-glucuronide, periplasmatic, no gene assigned.
- 3-hydroxy S-ibuprofen [cytosol] → 3-hydroxy S-ibuprofen [periplasm]. beta-glucuronidase reaction product export,3-hydroxy S-ibuprofen, periplasmatic, no gene assigned.
- 3-hydroxy S-ibuprofen [extracellular space] ⇌ 3-hydroxy S-ibuprofen [periplasm]. 3-hydroxy S-ibuprofen diffusion extracellular to periplasm, no gene assigned.
- 3-methoxy-acetaminophen [cytosol] → 3-methoxy-acetaminophen [periplasm]. beta-glucuronidase reaction product export 3-methoxy-acetaminophen, periplasmatic, no gene assigned.
- 3-methoxy-acetaminophen [extracellular space] ⇌ 3-methoxy-acetaminophen [periplasm]. 3-methoxy-acetaminophen diffusion extracellular to periplasm, no gene assigned.
- 3-Hydroxy Carbamazepine Glucuronide [extracellular space] ⇌ 3-Hydroxy Carbamazepine Glucuronide [periplasm]. 3-Hydroxy Carbamazepine Glucuronide diffusion extracellular to periplasm, no gene assigned.
- 3-Hydroxy Carbamazepine Glucuronide [periplasm] + H+ [periplasm] → 3-Hydroxy Carbamazepine Glucuronide [cytosol] + H+ [cytosol]. Glucuronate transport in via proton symport 3-Hydroxy Carbamazepine Glucuronide, periplasmatic, no gene assigned.
- 3-Hydroxycarbamazepine [cytosol] → 3-Hydroxycarbamazepine [periplasm]. beta-glucuronidase reaction product export 3-Hydroxycarbamazepine, periplasmatic, no gene assigned.
- 3-Hydroxycarbamazepine [extracellular space] ⇌ 3-Hydroxycarbamazepine [periplasm]. 3-Hydroxycarbamazepine diffusion extracellular to periplasm, no gene assigned.
- 3-Hydroxydesloratadine Glucuronide [extracellular space] ⇌ 3-Hydroxydesloratadine Glucuronide [periplasm]. 3-Hydroxydesloratadine Glucuronide diffusion extracellular to periplasm, no gene assigned.
- 3-Hydroxydesloratadine Glucuronide [periplasm] + H+ [periplasm] → 3-Hydroxydesloratadine Glucuronide [cytosol] + H+ [cytosol]. Glucuronate transport in via proton symport 3-Hydroxydesloratadine Glucuronide, periplasmatic, no gene assigned.
- 3-Hydroxydesloratadine [cytosol] → 3-Hydroxydesloratadine [periplasm]. beta-glucuronidase reaction product export 3-Hydroxydesloratadine, periplasmatic, no gene assigned.
- 3-Hydroxydesloratadine [extracellular space] ⇌ 3-Hydroxydesloratadine [periplasm]. 3-Hydroxydesloratadine diffusion extracellular to periplasm, no gene assigned.
- 3-Hydroxy N-Desethylamiodarone Glucuronide (3-Hydroxy_MDEA_Glc) (M15) [extracellular space] ⇌ 3-Hydroxy N-Desethylamiodarone Glucuronide (3-Hydroxy_MDEA_Glc) (M15) [periplasm]. 3-Hydroxy N-Desethylamiodarone Glucuronide (3-Hydroxy_MDEA_Glc) (M15) diffusion extracellular to periplasm, no gene assigned.
- 3-Hydroxy N-Desethylamiodarone Glucuronide (3-Hydroxy_MDEA_Glc) (M15) [periplasm] + H+ [periplasm] → 3-Hydroxy N-Desethylamiodarone Glucuronide (3-Hydroxy_MDEA_Glc) (M15) [cytosol] + H+ [cytosol]. Glucuronate transport in via proton symport 3-Hydroxy N-Desethylamiodarone Glucuronide (3-Hydroxy_MDEA_Glc) (M15), periplasmatic, no gene assigned.
- 3-Hydroxy N-Desethylamiodarone (3-Hydroxy_MDEA) (M8) [cytosol] → 3-Hydroxy N-Desethylamiodarone (3-Hydroxy_MDEA) (M8) [periplasm]. beta-glucuronidase reaction product export 3-Hydroxy N-Desethylamiodarone (3-Hydroxy_MDEA) (M8), periplasmatic, no gene assigned.
- 3-Hydroxy N-Desethylamiodarone (3-Hydroxy_MDEA) (M8) [extracellular space] ⇌ 3-Hydroxy N-Desethylamiodarone (3-Hydroxy_MDEA) (M8) [periplasm]. 3-Hydroxy N-Desethylamiodarone (3-Hydroxy_MDEA) (M8) diffusion extracellular to periplasm, no gene assigned.
- 3-Hydroxymorphinan O-Glucuronide [extracellular space] ⇌ 3-Hydroxymorphinan O-Glucuronide [periplasm]. 3-Hydroxymorphinan O-Glucuronide diffusion extracellular to periplasm, no gene assigned.
- 3-Hydroxymorphinan O-Glucuronide [periplasm] + H+ [periplasm] → 3-Hydroxymorphinan O-Glucuronide [cytosol] + H+ [cytosol]. Glucuronate transport in via proton symport 3-Hydroxymorphinan O-Glucuronide, periplasmatic, no gene assigned.
- 3-Hydroxymorphinan [cytosol] → 3-Hydroxymorphinan [periplasm]. beta-glucuronidase reaction product export 3-Hydroxymorphinan, periplasmatic, no gene assigned.
- 3-Hydroxymorphinan [extracellular space] ⇌ 3-Hydroxymorphinan [periplasm]. 3-Hydroxymorphinan diffusion extracellular to periplasm, no gene assigned.
- 4-Aminobutanoate [extracellular space] ⇌ 4-Aminobutanoate [periplasm]. 4-Aminobutanoate diffusion extracellular to periplasm, no gene assigned.
- 4-Aminobutanoate [periplasm] + H+ [periplasm] → 4-Aminobutanoate [cytosol] + H+ [cytosol]. 4-aminobutyrate reversible transport in via proton symport, irreversible, periplasmatic, no gene assigned.
- 4-Aminobutanoate [cytosol] + L-glutamate [periplasm] ⇌ 4-Aminobutanoate [periplasm] + L-glutamate [cytosol]. 4-aminobutyrate/glutamate antiport, periplasmatic, no gene assigned.
- 4-Aminobenzoate [extracellular space] ⇌ 4-Aminobenzoate [periplasm]. 4-Aminobenzoate diffusion extracellular to periplasm, no gene assigned.
- 4-Aminobenzoate [periplasm] + H+ [periplasm] → 4-Aminobenzoate [cytosol] + H+ [cytosol]. 4-aminobenzoic acid transport via proton symport, periplasmatic, no gene assigned.
- 4-Dehydroxytempol 1-O-Glucuronide [extracellular space] ⇌ 4-Dehydroxytempol 1-O-Glucuronide [periplasm]. 4-Dehydroxytempol 1-O-Glucuronide diffusion extracellular to periplasm, no gene assigned.
- 4-Dehydroxytempol 1-O-Glucuronide [periplasm] + H+ [periplasm] → 4-Dehydroxytempol 1-O-Glucuronide [cytosol] + H+ [cytosol]. Glucuronate transport in via proton symport 4-Dehydroxytempol 1-O-Glucuronide, periplasmatic, no gene assigned.
- 4-Dehydroxytempol [cytosol] → 4-Dehydroxytempol [periplasm]. beta-glucuronidase reaction product export 4-Dehydroxytempol, periplasmatic, no gene assigned.
- 4-Dehydroxytempol [extracellular space] ⇌ 4-Dehydroxytempol [periplasm]. 4-Dehydroxytempol diffusion extracellular to periplasm, no gene assigned.
- 4-OH-midazolam-glucuronide [extracellular space] ⇌ 4-OH-midazolam-glucuronide [periplasm]. 4-OH-midazolam-glucuronide diffusion extracellular to periplasm, no gene assigned.
- 4-OH-midazolam-glucuronide [periplasm] + H+ [periplasm] → 4-OH-midazolam-glucuronide [cytosol] + H+ [cytosol]. Glucuronate transport in via proton symport 4-OH-midazolam-glucuronide, periplasmatic, no gene assigned.
- 4-OH-midazolam [cytosol] → 4-OH-midazolam [periplasm]. beta-glucuronidase reaction product export 4-OH-midazolam, periplasmatic, no gene assigned.
- 4-OH-midazolam [extracellular space] ⇌ 4-OH-midazolam [periplasm]. 4-OH-midazolam diffusion extracellular to periplasm, no gene assigned.
- 4-Hydroxydiclofenac Glucuronide [extracellular space] ⇌ 4-Hydroxydiclofenac Glucuronide [periplasm]. 4-Hydroxydiclofenac Glucuronide diffusion extracellular to periplasm, no gene assigned.
- 4-Hydroxydiclofenac Glucuronide [periplasm] + H+ [periplasm] → 4-Hydroxydiclofenac Glucuronide [cytosol] + H+ [cytosol]. Glucuronate transport in via proton symport 4-Hydroxydiclofenac Glucuronide, periplasmatic, no gene assigned.
- 4-Hydroxydiclofenac [cytosol] → 4-Hydroxydiclofenac [periplasm]. beta-glucuronidase reaction product export 4-Hydroxydiclofenac, periplasmatic, no gene assigned.
- 4-Hydroxydiclofenac [extracellular space] ⇌ 4-Hydroxydiclofenac [periplasm]. 4-Hydroxydiclofenac diffusion extracellular to periplasm, no gene assigned.
- 4-Hydroxybenzyl Ketoprofen Glucuronide [extracellular space] ⇌ 4-Hydroxybenzyl Ketoprofen Glucuronide [periplasm]. 4-Hydroxybenzyl Ketoprofen Glucuronide diffusion extracellular to periplasm, no gene assigned.
- 4-Hydroxybenzyl Ketoprofen Glucuronide [periplasm] + H+ [periplasm] → 4-Hydroxybenzyl Ketoprofen Glucuronide [cytosol] + H+ [cytosol]. Glucuronate transport in via proton symport 4-Hydroxybenzyl Ketoprofen Glucuronide, periplasmatic, no gene assigned.
- 4-Hydroxybenzyl Ketoprofen [cytosol] → 4-Hydroxybenzyl Ketoprofen [periplasm]. beta-glucuronidase reaction product export 4-Hydroxybenzyl Ketoprofen, periplasmatic, no gene assigned.
- 4-Hydroxybenzyl Ketoprofen [extracellular space] ⇌ 4-Hydroxybenzyl Ketoprofen [periplasm]. 4-Hydroxybenzyl Ketoprofen diffusion extracellular to periplasm, no gene assigned.
- 4-Hydroxy Levamisole Glucuronide [extracellular space] ⇌ 4-Hydroxy Levamisole Glucuronide [periplasm]. 4-Hydroxy Levamisole Glucuronide diffusion extracellular to periplasm, no gene assigned.
- 4-Hydroxy Levamisole Glucuronide [periplasm] + H+ [periplasm] → 4-Hydroxy Levamisole Glucuronide [cytosol] + H+ [cytosol]. Glucuronate transport in via proton symport 4-Hydroxy Levamisole Glucuronide, periplasmatic, no gene assigned.
- 4-Hydroxy Levamisole (M1) [cytosol] → 4-Hydroxy Levamisole (M1) [periplasm]. beta-glucuronidase reaction product export 4-Hydroxy Levamisole (M1), periplasmatic, no gene assigned.
- 4-Hydroxy Levamisole (M1) [extracellular space] ⇌ 4-Hydroxy Levamisole (M1) [periplasm]. 4-Hydroxy Levamisole (M1) diffusion extracellular to periplasm, no gene assigned.
- 4-Hydroxymethamphetamine Glucuronide [extracellular space] ⇌ 4-Hydroxymethamphetamine Glucuronide [periplasm]. 4-Hydroxymethamphetamine Glucuronide diffusion extracellular to periplasm, no gene assigned.
- 4-Hydroxymethamphetamine Glucuronide [periplasm] + H+ [periplasm] → 4-Hydroxymethamphetamine Glucuronide [cytosol] + H+ [cytosol]. Glucuronate transport in via proton symport 4-Hydroxymethamphetamine Glucuronide, periplasmatic, no gene assigned.
- 4-Hydroxymethamphetamine [cytosol] → 4-Hydroxymethamphetamine [periplasm]. beta-glucuronidase reaction product export 4-Hydroxymethamphetamine, periplasmatic, no gene assigned.
- 4-Hydroxymethamphetamine [extracellular space] ⇌ 4-Hydroxymethamphetamine [periplasm]. 4-Hydroxymethamphetamine diffusion extracellular to periplasm, no gene assigned.
- 4-Hydroxypropranolol Glucuronide [extracellular space] ⇌ 4-Hydroxypropranolol Glucuronide [periplasm]. 4-Hydroxypropranolol Glucuronide diffusion extracellular to periplasm, no gene assigned.
- 4-Hydroxypropranolol Glucuronide [periplasm] + H+ [periplasm] → 4-Hydroxypropranolol Glucuronide [cytosol] + H+ [cytosol]. Glucuronate transport in via proton symport 4-Hydroxypropranolol Glucuronide, periplasmatic, no gene assigned.
- 4-Hydroxypropanolol [cytosol] → 4-Hydroxypropanolol [periplasm]. beta-glucuronidase reaction product export 4-Hydroxypropanolol, periplasmatic, no gene assigned.
- 4-Hydroxypropanolol [extracellular space] ⇌ 4-Hydroxypropanolol [periplasm]. 4-Hydroxypropanolol diffusion extracellular to periplasm, no gene assigned.
- 4-Hydroxy Triazolam Glucuronide [extracellular space] ⇌ 4-Hydroxy Triazolam Glucuronide [periplasm]. 4-Hydroxy Triazolam Glucuronide diffusion extracellular to periplasm, no gene assigned.
- 4-Hydroxy Triazolam Glucuronide [periplasm] + H+ [periplasm] → 4-Hydroxy Triazolam Glucuronide [cytosol] + H+ [cytosol]. Glucuronate transport in via proton symport 4-Hydroxy Triazolam Glucuronide, periplasmatic, no gene assigned.
- 4-Hydroxytriazolam [cytosol] → 4-Hydroxytriazolam [periplasm]. beta-glucuronidase reaction product export 4-Hydroxytriazolam, periplasmatic, no gene assigned.
- 4-Hydroxytriazolam [extracellular space] ⇌ 4-Hydroxytriazolam [periplasm]. 4-Hydroxytriazolam diffusion extracellular to periplasm, no gene assigned.
- 4-Hydroxyvoriconazole Glucuronide [extracellular space] ⇌ 4-Hydroxyvoriconazole Glucuronide [periplasm]. 4-Hydroxyvoriconazole Glucuronide diffusion extracellular to periplasm, no gene assigned.
- 4-Hydroxyvoriconazole Glucuronide [periplasm] + H+ [periplasm] → 4-Hydroxyvoriconazole Glucuronide [cytosol] + H+ [cytosol]. Glucuronate transport in via proton symport 4-Hydroxyvoriconazole Glucuronide, periplasmatic, no gene assigned.
- 4-Hydroxyvoriconazole [cytosol] → 4-Hydroxyvoriconazole [periplasm]. beta-glucuronidase reaction product export 4-Hydroxyvoriconazole, periplasmatic, no gene assigned.
- 4-Hydroxyvoriconazole [extracellular space] ⇌ 4-Hydroxyvoriconazole [periplasm]. 4-Hydroxyvoriconazole diffusion extracellular to periplasm, no gene assigned.
- 5-Aminosalicylic Acid (Mesalamine) [extracellular space] ⇌ 5-Aminosalicylic Acid (Mesalamine) [periplasm]. 5-aminosalicylic acid (Mesalamine) diffusion extracellular to periplasm, no gene assigned.
- 5-Aminosalicylic Acid (Mesalamine) [periplasm] ⇌ 5-Aminosalicylic Acid (Mesalamine) [cytosol]. 5-aminosalicylic acid permease, periplasmatic, no gene assigned.
- 5-Fluorouracil [extracellular space] ⇌ 5-Fluorouracil [periplasm]. 5-Fluorouracil diffusion extracellular to periplasm, no gene assigned.
- 5-Fluorouracil [periplasm] ⇌ 5-Fluorouracil [cytosol]. 5-Fluorouracil transport via Faciliated Diffusion, periplasmatic, no gene assigned.
- 5-Methyltetrahydrofolate [extracellular space] ⇌ 5-Methyltetrahydrofolate [periplasm]. 5-Methyltetrahydrofolate diffusion extracellular to periplasm, no gene assigned.
- 5-hydroxy-fluvastatin-glucuronide [extracellular space] ⇌ 5-hydroxy-fluvastatin-glucuronide [periplasm]. 5-hydroxy-fluvastatin-glucuronide diffusion extracellular to periplasm, no gene assigned.
- 5-hydroxy-fluvastatin-glucuronide [periplasm] + H+ [periplasm] → 5-hydroxy-fluvastatin-glucuronide [cytosol] + H+ [cytosol]. Glucuronate transport in via proton symport 5-hydroxy-fluvastatin-glucuronide, periplasmatic, no gene assigned.
- 5-hydroxy-fluvastatin [cytosol] → 5-hydroxy-fluvastatin [periplasm]. beta-glucuronidase reaction product export 5-hydroxy-fluvastatin, periplasmatic, no gene assigned.
- 5-hydroxy-fluvastatin [extracellular space] ⇌ 5-hydroxy-fluvastatin [periplasm]. 5-hydroxy-fluvastatin diffusion extracellular to periplasm, no gene assigned.
- 5-Hydroxy-Sulfapyridine-O-Glucuronide [extracellular space] ⇌ 5-Hydroxy-Sulfapyridine-O-Glucuronide [periplasm]. 5-Hydroxy-Sulfapyridine-O-Glucuronide diffusion extracellular to periplasm, no gene assigned.
- 5-Hydroxy-Sulfapyridine-O-Glucuronide [periplasm] + H+ [periplasm] → 5-Hydroxy-Sulfapyridine-O-Glucuronide [cytosol] + H+ [cytosol]. Glucuronate transport in via proton symport 5-Hydroxy-Sulfapyridine-O-Glucuronide, periplasmatic, no gene assigned.
- 5-Hydroxy-Sulfapyridine [cytosol] → 5-Hydroxy-Sulfapyridine [periplasm]. beta-glucuronidase reaction product export 5-Hydroxy-Sulfapyridine, periplasmatic, no gene assigned.
- 5-Hydroxy-Sulfapyridine [extracellular space] ⇌ 5-Hydroxy-Sulfapyridine [periplasm]. 5-Hydroxy-Sulfapyridine diffusion extracellular to periplasm, no gene assigned.
- 6-beta-OH-gliclazide-glucuronide [extracellular space] ⇌ 6-beta-OH-gliclazide-glucuronide [periplasm]. 6-beta-OH-gliclazide-glucuronide diffusion extracellular to periplasm, no gene assigned.
- 6-beta-OH-gliclazide-glucuronide [periplasm] + H+ [periplasm] → 6-beta-OH-gliclazide-glucuronide [cytosol] + H+ [cytosol]. Glucuronate transport in via proton symport 6-beta-OH-gliclazide-glucuronide, periplasmatic, no gene assigned.
- 6-beta-OH-gliclazide [cytosol] → 6-beta-OH-gliclazide [periplasm]. beta-glucuronidase reaction product export 6-beta-OH-gliclazide, periplasmatic, no gene assigned.
- 6-beta-OH-gliclazide [extracellular space] ⇌ 6-beta-OH-gliclazide [periplasm]. 6-beta-OH-gliclazide diffusion extracellular to periplasm, no gene assigned.
- 6-hydroxy-fluvastatin-glucuronide [extracellular space] ⇌ 6-hydroxy-fluvastatin-glucuronide [periplasm]. 6-hydroxy-fluvastatin-glucuronide diffusion extracellular to periplasm, no gene assigned.
- 6-hydroxy-fluvastatin-glucuronide [periplasm] + H+ [periplasm] → 6-hydroxy-fluvastatin-glucuronide [cytosol] + H+ [cytosol]. Glucuronate transport in via proton symport 6-hydroxy-fluvastatin-glucuronide, periplasmatic, no gene assigned.
- 6-hydroxy-fluvastatin [cytosol] → 6-hydroxy-fluvastatin [periplasm]. beta-glucuronidase reaction product export 6-hydroxy-fluvastatin, periplasmatic, no gene assigned.
- 6-hydroxy-fluvastatin [extracellular space] ⇌ 6-hydroxy-fluvastatin [periplasm]. 6-hydroxy-fluvastatin diffusion extracellular to periplasm, no gene assigned.
- 7-Aminoclonazepam [extracellular space] ⇌ 7-Aminoclonazepam [periplasm]. 7-Aminoclonazepam diffusion extracellular to periplasm, no gene assigned.
- 7-beta-OH-gliclazide-glucuronide [extracellular space] ⇌ 7-beta-OH-gliclazide-glucuronide [periplasm]. 7-beta-OH-gliclazide-glucuronide diffusion extracellular to periplasm, no gene assigned.
- 7-beta-OH-gliclazide-glucuronide [periplasm] + H+ [periplasm] → 7-beta-OH-gliclazide-glucuronide [cytosol] + H+ [cytosol]. Glucuronate transport in via proton symport (in),7-beta-OH-gliclazide-glucuronide, periplasmatic, no gene assigned.
- 7-beta-OH-gliclazide [cytosol] → 7-beta-OH-gliclazide [periplasm]. beta-glucuronidase reaction product export,7-beta-OH-gliclazide, periplasmatic, no gene assigned.
- 7-beta-OH-gliclazide [extracellular space] ⇌ 7-beta-OH-gliclazide [periplasm]. 7-beta-OH-gliclazide diffusion extracellular to periplasm, no gene assigned.
- 7-Dehydrochenodeoxycholate [extracellular space] ⇌ 7-Dehydrochenodeoxycholate [periplasm]. 7-Dehydrochenodeoxycholate diffusion extracellular to periplasm, no gene assigned.
- 3alpha,12alpha-Dihydroxy-7-oxo-5beta-cholanate [extracellular space] ⇌ 3alpha,12alpha-Dihydroxy-7-oxo-5beta-cholanate [periplasm]. 3alpha,12alpha-Dihydroxy-7-oxo-5beta-cholanate diffusion extracellular to periplasm, no gene assigned.
- 3alpha,12alpha-Dihydroxy-7-oxo-5beta-cholanate [periplasm] + H+ [periplasm] ⇌ 3alpha,12alpha-Dihydroxy-7-oxo-5beta-cholanate [cytosol] + H+ [cytosol]. Bile acid transport, 7-Dehydrocholate, periplasmatic, no gene assigned.
- 7-hydroxy-Efavirenz Glucuronide [extracellular space] ⇌ 7-hydroxy-Efavirenz Glucuronide [periplasm]. 7-hydroxy-Efavirenz Glucuronide diffusion extracellular to periplasm, no gene assigned.
- 7-hydroxy-Efavirenz Glucuronide [periplasm] + H+ [periplasm] → 7-hydroxy-Efavirenz Glucuronide [cytosol] + H+ [cytosol]. Glucuronate transport in via proton symport 7-hydroxy-Efavirenz Glucuronide, periplasmatic, no gene assigned.
- 7-hydroxy-Efavirenz [cytosol] → 7-hydroxy-Efavirenz [periplasm]. beta-glucuronidase reaction product export 7-hydroxy-Efavirenz, periplasmatic, no gene assigned.
- 7-hydroxy-Efavirenz [extracellular space] ⇌ 7-hydroxy-Efavirenz [periplasm]. 7-hydroxy-Efavirenz diffusion extracellular to periplasm, no gene assigned.
- 8,14-Dihydroxyefavirenz Glucuronide [extracellular space] ⇌ 8,14-Dihydroxyefavirenz Glucuronide [periplasm]. 8,14-Dihydroxyefavirenz Glucuronide diffusion extracellular to periplasm, no gene assigned.
- 8,14-Dihydroxyefavirenz Glucuronide [periplasm] + H+ [periplasm] → 8,14-Dihydroxyefavirenz Glucuronide [cytosol] + H+ [cytosol]. Glucuronate transport in via proton symport 8 14-Dihydroxyefavirenz Glucuronide, periplasmatic, no gene assigned.
- 8,14-Dihydroxyefavirenz [cytosol] → 8,14-Dihydroxyefavirenz [periplasm]. beta-glucuronidase reaction product export 8 14-Dihydroxyefavirenz, periplasmatic, no gene assigned.
- 8,14-Dihydroxyefavirenz [extracellular space] ⇌ 8,14-Dihydroxyefavirenz [periplasm]. 8,14-Dihydroxyefavirenz diffusion extracellular to periplasm, no gene assigned.
- 8-hydroxy-Efavirenz Glucuronide [extracellular space] ⇌ 8-hydroxy-Efavirenz Glucuronide [periplasm]. 8-hydroxy-Efavirenz Glucuronide diffusion extracellular to periplasm, no gene assigned.
- 8-hydroxy-Efavirenz Glucuronide [periplasm] + H+ [periplasm] → 8-hydroxy-Efavirenz Glucuronide [cytosol] + H+ [cytosol]. Glucuronate transport in via proton symport 8-hydroxy-Efavirenz Glucuronide, periplasmatic, no gene assigned.
- 8-hydroxy-Efavirenz [cytosol] → 8-hydroxy-Efavirenz [periplasm]. beta-glucuronidase reaction product export 8-hydroxy-Efavirenz, periplasmatic, no gene assigned.
- 8-hydroxy-Efavirenz [extracellular space] ⇌ 8-hydroxy-Efavirenz [periplasm]. 8-hydroxy-Efavirenz diffusion extracellular to periplasm, no gene assigned.
- N-Acetyl-5-Aminosalicylic Acid [cytosol] ⇌ N-Acetyl-5-Aminosalicylic Acid [periplasm]. N-Acetyl-5-Aminosalicylic Acid permease, periplasmatic, no gene assigned.
- N-Acetyl-5-Aminosalicylic Acid [extracellular space] ⇌ N-Acetyl-5-Aminosalicylic Acid [periplasm]. N-Acetyl-5-Aminosalicylic Acid diffusion extracellular to periplasm, no gene assigned.
- Acetoacetate [extracellular space] ⇌ Acetoacetate [periplasm]. acetoacetate diffusion extracellular to periplasm, no gene assigned.
- Acetoacetate [periplasm] + H+ [periplasm] ⇌ Acetoacetate [cytosol] + H+ [cytosol]. Acetoacetate Transport via Proton Symport, periplasmatic, no gene assigned.
- Acetaldehyde [extracellular space] ⇌ Acetaldehyde [periplasm]. acetaldehyde diffusion extracellular to periplasm, no gene assigned.
- Acetaldehyde [periplasm] ⇌ Acetaldehyde [cytosol]. Acetaldehyde Reversible Transport, periplasmatic, no gene assigned.
- N-acetyl-D-glucosamine [extracellular space] ⇌ N-acetyl-D-glucosamine [periplasm]. N-acetyl-D-glucosamine diffusion extracellular to periplasm, no gene assigned.
- N-acetyl-D-glucosamine [periplasm] + Phosphoenolpyruvate [cytosol] → N-acetyl-D-glucosamine 6-phosphate(2-) [cytosol] + Pyruvate [cytosol]. N-Acetyl-D-glucosamine transport via PEP:Pyr PTS, periplasmatic, no gene assigned.
- N-Acetylisoniazid [cytosol] ⇌ N-Acetylisoniazid [periplasm]. N-Acetylisoniazid permease, periplasmatic, no gene assigned.
- N-Acetylisoniazid [extracellular space] ⇌ N-Acetylisoniazid [periplasm]. N-Acetylisoniazid diffusion extracellular to periplasm, no gene assigned.
- Acetaminophen glucuronide [extracellular space] ⇌ Acetaminophen glucuronide [periplasm]. Acetaminophen glucuronide diffusion extracellular to periplasm, no gene assigned.
- Acetaminophen glucuronide [periplasm] + H+ [periplasm] → Acetaminophen glucuronide [cytosol] + H+ [cytosol]. Glucuronate transport in via proton symport Acetaminophen glucuronide, periplasmatic, no gene assigned.
- Acetaminophen Glucuronide [extracellular space] ⇌ Acetaminophen Glucuronide [periplasm]. Acetaminophen Glucuronide diffusion extracellular to periplasm, no gene assigned.
- Acetaminophen Glucuronide [periplasm] + H+ [periplasm] → Acetaminophen Glucuronide [cytosol] + H+ [cytosol]. Glucuronate transport in via proton symport Acetaminophen Glucuronide, periplasmatic, no gene assigned.
- acetaminophen/ paracetamol [cytosol] → acetaminophen/ paracetamol [periplasm]. beta-glucuronidase reaction product export Acetaminophen, periplasmatic, no gene assigned.
- acetaminophen/ paracetamol [extracellular space] ⇌ acetaminophen/ paracetamol [periplasm]. acetaminophen/ paracetamol diffusion extracellular to periplasm, no gene assigned.
- Acetyl 4-Aminobenzoylglycine Glucuronide [extracellular space] ⇌ Acetyl 4-Aminobenzoylglycine Glucuronide [periplasm]. Acetyl 4-Aminobenzoylglycine Glucuronide diffusion extracellular to periplasm, no gene assigned.
- Acetyl 4-Aminobenzoylglycine Glucuronide [periplasm] + H+ [periplasm] → Acetyl 4-Aminobenzoylglycine Glucuronide [cytosol] + H+ [cytosol]. Glucuronate transport in via proton symport Acetyl 4-Aminobenzoylglycine Glucuronide, periplasmatic, no gene assigned.
- Acetyl 4-Aminobenzoylglycine [cytosol] → Acetyl 4-Aminobenzoylglycine [periplasm]. beta-glucuronidase reaction product export Acetyl 4-Aminobenzoylglycine, periplasmatic, no gene assigned.
- Acetyl 4-Aminobenzoylglycine [extracellular space] ⇌ Acetyl 4-Aminobenzoylglycine [periplasm]. Acetyl 4-Aminobenzoylglycine diffusion extracellular to periplasm, no gene assigned.
- Acetate [extracellular space] ⇌ Acetate [periplasm]. acetate diffusion extracellular to periplasm, no gene assigned.
- Acetate [periplasm] ⇌ Acetate [cytosol]. acetate transporter, periplasmatic, no gene assigned.
- Adenosine [extracellular space] ⇌ Adenosine [periplasm]. Adenosine diffusion extracellular to periplasm, no gene assigned.
- Adenosine [periplasm] + H+ [periplasm] ⇌ Adenosine [cytosol] + H+ [cytosol]. Adenosine Transport Cnt3, periplasmatic, no gene assigned.
- Adenosylcobalamin [extracellular space] ⇌ Adenosylcobalamin [periplasm]. Adenosylcobalamin diffusion extracellular to periplasm, no gene assigned.
- Adenosylcobalamin [periplasm] + ATP [cytosol] + H2O [cytosol] → Adenosylcobalamin [cytosol] + ADP [cytosol] + H+ [cytosol] + phosphate [cytosol]. Adenosylcobalamin transport via ABC system, periplasmatic, no gene assigned.
- Adenosylcobalamin [cytosol] → Adenosylcobalamin [periplasm]. Release of B12 by SIMPle Diffusion, periplasmatic, no gene assigned.
- 2-Oxoglutarate [extracellular space] ⇌ 2-Oxoglutarate [periplasm]. 2-Oxoglutarate diffusion extracellular to periplasm, no gene assigned.
- 2-Oxoglutarate [periplasm] + H+ [periplasm] ⇌ 2-Oxoglutarate [cytosol] + H+ [cytosol]. 2-oxoglutarate reversible transport via symport, periplasmatic, no gene assigned.
- L-alanyl-L-aspartate [extracellular space] ⇌ L-alanyl-L-aspartate [periplasm]. L-alanyl-L-aspartate diffusion extracellular to periplasm, no gene assigned.

Subsystem: Transport, periplasmatic